Glycine, serine and threonine metabolism in an organism or community that the file does not name
Subsystem of SRR9220502.asm1 (Gibbons-Lab/2021_microbiome_course_data), a genome-scale metabolic model of an organism or community that the file does not name. It holds 8 reactions and 16 genes.
The model file names no subsystems; reactions are grouped by the subsystem or pathway that their identifiers have in BiGG, VMH, KEGG or MetaCyc, so a group may be only a fragment of its pathway.

1. CHOLD3
   Choline + NADP+ → Betaine aldehyde + H+ + NADPH  (cytosol)
   Genes: k141_72_74 or k141_94_95

2. BEF
   Betaine aldehyde + FAD + H2O → FADH2 + Glycine betaine + H+  (cytosol)
   Genes: k141_117_28

3. Betaine-aldehyde dehydrogenase (BETALDHx), EC 1.2.1.8
   Betaine aldehyde + H2O + NAD+ → Glycine betaine + 2 H+ + NADH  (cytosol)
   Genes: k141_117_29 or k141_30_224 or k141_31_22

4. DABAAT, EC 2.6.1.76
   L-2,4-Diaminobutanoate + 2-Oxoglutarate + H+ → L-Aspartate 4-semialdehyde + L-Glutamate  (cytosol)
   Genes: k141_35_54

5. Glycine-cleavage complex (GCCa), EC 1.4.4.2
   Glycine + H+ + Lipoylprotein S2X → S Aminomethyldihydrolipoylprotein CH6NS2X + CO2  (cytosol)
   Genes: k141_35_253 or (k141_35_251 and k141_35_253) or (k141_35_252 and k141_35_253) or (k141_108_139 and k141_35_252 and k141_35_253)

6. 2-Oxobutanoate dehydrogenase, cytosolic (OBDHc)
   2-Oxobutanoate + CoA + NAD+ → CO2 + NADH + Propanoyl-CoA  (cytosol)
   Genes: (k141_108_138 and k141_108_139) or (k141_108_138 and k141_117_22)

7. Serine racemase (SERR), EC 5.1.1.10, 5.1.1.18
   L-Serine ⇌ D-Serine  (cytosol)
   Genes: k141_123_47 or k141_74_3

8. L-serine ammonia-lyase (SER_AL), EC 4.3.1.15, 4.3.1.17, 4.3.1.19
   L-Serine → H+ + Ammonia + Pyruvate  (cytosol)
   Genes: k141_39_25